Citric acid cycle in Aerococcus viridans ATCC 11563
Subsystem of AGORA 1.03 Aerococcus viridans ATCC 11563, a genome-scale metabolic model of Aerococcus viridans ATCC 11563. It holds 7 reactions and 4 genes.

1. isocitrate dehydrogenase NAD (ICDHx), EC 1.1.1.286, 1.1.1.41
   Isocitrate + NAD+ ⇌ 2-Oxoglutarate + CO2 + NADH  (cytosol)
   Genes: 655812.3.peg.1334

2. Oxaloacetate synthase, reversible (OAASr)
   Citrate + CoA + H+ ⇌ Acetyl-CoA + H2O + Oxaloacetate  (cytosol)
   Genes: 655812.3.peg.735

3. ITP oxaloacetate carboxy lyase adding ITP phosphoenolpyruvate forming, irreversible (OAACLi)
   ITP(3-) + Oxaloacetate → CO2 + IDP(3-) + Phosphoenolpyruvate  (cytosol)
   Genes: g.2789.peg.273

4. fumarate reductase (FRD2)
   Fumarate + Menaquinol 8 → Menaquinone 8 + Succinate  (cytosol)

5. succinate dehydrogenase (SUCD1), EC 1.3.5.1
   FAD + Succinate ⇌ FADH2 + Fumarate  (cytosol)
   Genes: g.2789.peg.150

6. fumarate reductase (FRD3), EC 1.3.99.1
   2-Demethylmenaquinol 8 + Fumarate → 2-Demethylmenaquinone 8 + Succinate  (cytosol)

7. fumarate reductase (FRD7)
   Fumarate + Ubiquinol-8 → Ubiquinone-8 + Succinate  (cytosol)